AGORA 1.03 Clostridium clariflavum DSM 19732: Pentose and glucuronate interconversions
Organism: Clostridium clariflavum DSM 19732
10 reactions and 12 genes.

- L-arabinose ⇌ L-Ribulose in the cytosol. L-arabinose isomerase (EC 5.3.1.4, 5.3.1.5), encoded by g.27460.CDS.2724 or g.27460.CDS.1830 or g.27460.CDS.644.
- D-ribose ⇌ D-ribulose in the cytosol. D ribose aldose ketose isomerase, encoded by g.27460.CDS.2874.
- D-glucuronate ⇌ D-Fructuronate in the cytosol. glucuronate isomerase (D-glucuronate) (EC 5.3.1.12), encoded by g.27460.CDS.3432.
- D-Mannonate + NAD+ ⇌ D-Fructuronate + H+ + NADH in the cytosol. Mannonate oxidoreductase (EC 1.1.1.57), encoded by g.27460.CDS.325.
- D-Galacturonate ⇌ D-Tagaturonate in the cytosol. glucuronate isomerase (D-galacturonate) (EC 5.3.1.12), encoded by g.27460.CDS.3432.
- ATP + D-ribulose 5-phosphate(2-) ⇌ ADP + H+ + D-Ribulose 1,5-bisphosphate in the cytosol. ATP:D-ribulose-5-phosphate 1-phosphotransferase, encoded by g.27460.CDS.981.
- L-Ribulose 5-phosphate ⇌ L-Xylulose 5-phosphate in the cytosol. L-ribulose-5-phosphate 3-epimerase, encoded by 720554.3.peg.2695.
- L-Ribulose 5-phosphate ⇌ D-xylulose 5-phosphate(2-) in the cytosol. L-ribulose-phosphate 4-epimerase (EC 5.1.3.4), encoded by g.27460.CDS.2695.
- H2O + 2 NAD+ + UDPglucose ⇌ 3 H+ + 2 NADH + UDP-D-glucuronate in the cytosol. UDPglucoseNAD+ oxidoreductase, encoded by g.27460.CDS.1846 or g.27460.CDS.2814.
- aldehydo-D-xylose ⇌ D-xylulose in the cytosol. xylose isomerase (EC 5.3.1.5), encoded by g.27460.CDS.1605.

Genes: g.27460.CDS.2724, g.27460.CDS.1830, g.27460.CDS.644, g.27460.CDS.2874, g.27460.CDS.3432, g.27460.CDS.325, g.27460.CDS.981, 720554.3.peg.2695, g.27460.CDS.2695, g.27460.CDS.1846, g.27460.CDS.2814, g.27460.CDS.1605